Generated from BioCyc Pathway/Genome Database (eriwitt/HelpColForPTools): Reactions with no subsystem (part 4 of 5)
Organism: an organism or community that the file does not name
900 reactions and 413 genes.

- 18-hydroxyoleate + coenzyme A + ATP <-> 18-hydroxyoleoyl-CoA + diphosphate + AMP in the CCO-CYTOSOL. RXN-16402 (EC 6.2.1.3), encoded by Swol_1144.
- a (5Z)-3-oxotetracos-5-enoyl-[acp] + NADPH + H+ -> a (3R,5Z)-3-hydroxytetracos-5-enoyl-[acp] + NADP+ in the CCO-CYTOSOL. cis-delta5-3-oxo-C24:1-[acyl-carrier protein] reductase (EC 1.1.1.-), encoded by (Swol_1910) or (Swol_1850).
- cadaverine + S-adenosyl 3-(methylthio)propylamine <-> H+ + aminopropylcadaverine + S-methyl-5'-thioadenosine in the CCO-CYTOSOL. S-adenosylmethioninamine:cadaverine 3-aminopropyltransferase (EC 2.5.1.-), encoded by Swol_0668.
- H+ + S-methyl-5'-thioadenosine + H2O <-> S-methyl-5'-thioinosine + ammonium in the CCO-CYTOSOL. 5-methylthioadenosine deaminase (EC 3.5.4.31), encoded by Swol_0781.
- XXLG xyloglucan oligosaccharide + H2O -> XXXG xyloglucan oligosaccharide + beta-D-galactose in the CCO-CYTOSOL. RXN-12398-CPD-13376/WATER//CPD-13375/GALACTOSE.37. (EC 3.2.1.23), encoded by Swol_1899.
- XXLG xyloglucan oligosaccharide + H2O -> XXXG xyloglucan oligosaccharide + Galactose in the CCO-CYTOSOL. xyloglucan XXLG oligosaccharide beta-galactosidase (EC 3.2.1.23), encoded by Swol_1899.
- 3-[(6'-methylthio)hexyl]malate + NAD+ -> 9-(methylthio)-2-oxononanoate + CO2 + NADH in the CCO-CYTOSOL. 3-(6'-methylthio)hexylmalate oxidoreductase (decarboxylating) (EC 1.1.1.85), encoded by Swol_2140.
- a guanine34 in tRNA + queuine -> a queuosine34 in tRNA + guanine in the CCO-CYTOSOL. Q-insertase (EC 2.4.2.29), encoded by Swol_1428.
- alpha,omega-9Z-octadecenedioate + coenzyme A + ATP <-> omega-carboxy-(9Z)-octadec-9-enoyl-CoA + diphosphate + AMP in the CCO-CYTOSOL. RXN-16418 (EC 6.2.1.3), encoded by Swol_1144.
- 2 NADH + 2 H+ + oxygen -> 2 NAD+ + 2 H2O in the CCO-CYTOSOL. rxn13771 (EC 1.6.3.4), encoded by (Swol_2054) or (Swol_2363).
- a thiocarboxylated [SAMP] C-terminal glycine + a uridine34 in tRNA + ATP + H2O -> a [SAMP] C-terminal glycine + a 2-thiouridine34 in tRNA + AMP + diphosphate + 2 H+ in the CCO-CYTOSOL. RXN-18693 (EC 2.8.1.13), encoded by Swol_0464.
- 2 ditrans,octacis-undecaprenyldiphospho-N-acetyl-(N-acetylglucosaminyl)muramoyl-L-alanyl-gamma-D-isoglutaminyl-N-(beta-D-asparaginyl)-L-lysyl-D-alanine <-> H+ + a peptidoglycan dimer (E. faecium, tetrapeptide) + di-trans,octa-cis-undecaprenyl diphosphate in the CCO-CYTOSOL. RXN-11348 (EC 2.4.1.129), encoded by (Swol_0489) or (Swol_0820) or (Swol_0921) or (Swol_1109) or (Swol_1638).
- 2 ditrans,octacis-undecaprenyldiphospho-N-acetyl-(N-acetylglucosaminyl)muramoyl-L-alanyl-gamma-D-isoglutaminyl-L-lysyl-(glycyl)5-D-alanyl-D-alanine <-> H+ + di-trans,octa-cis-undecaprenyl diphosphate + a peptidoglycan dimer (S. aureus) in the CCO-CYTOSOL. RXN-11291 (EC 2.4.1.129), encoded by (Swol_0489) or (Swol_0820) or (Swol_0921) or (Swol_1109) or (Swol_1638).
- 2 a peptidoglycan dimer (S. aureus) -> a peptidoglycan with D,D cross-link (S. aureus) + D-alanine in the CCO-CYTOSOL. RXN-11065 (EC 3.4.16.4), encoded by (Swol_0489) or (Swol_0612) or (Swol_0909) or (Swol_0921) or (Swol_1109) or (Swol_1638).
- 2 ditrans,octacis-undecaprenyldiphospho-N-acetyl-(N-acetylglucosaminyl)muramoyl-L-alanyl-gamma-D-isoglutaminyl-N-(beta-D-asparaginyl)-L-lysyl-D-alanyl-D-alanine <-> H+ + a peptidoglycan dimer (E. faeciums) + di-trans,octa-cis-undecaprenyl diphosphate in the CCO-CYTOSOL. RXN-11350 (EC 2.4.1.129), encoded by (Swol_0489) or (Swol_0820) or (Swol_0921) or (Swol_1109) or (Swol_1638).
- 2 a peptidoglycan dimer (E. faeciums) + H+ -> a peptidoglycan tetramer with a D,D cross-link (Enterococcus faecium) + D-alanine in the CCO-CYTOSOL. RXN-11351 (EC 3.4.16.4), encoded by (Swol_0489) or (Swol_0612) or (Swol_0909) or (Swol_0921) or (Swol_1109) or (Swol_1638).
- chloride [CCO-EXTRACELLULAR] -> chloride [CCO-CYTOSOL]. TRANS-RXN1QHI-12, encoded by Swol_1716.
- 4-aminobenzoate [CCO-EXTRACELLULAR] -> 4-aminobenzoate [CCO-CYTOSOL]. TRANS-RXN1QHI-30, no gene assigned.
- 4-(beta-D-ribofuranosyl)aminobenzene-5'-phosphate + (7,8-dihydropterin-6-yl)methyl diphosphate -> 7,8-dihydropterin-6-ylmethyl-4-(beta-D-ribofuranosyl)aminobenzene 5'-phosphate + diphosphate in the CCO-CYTOSOL. (7,8-dihydropterin-6-yl)methyl diphosphate:4-(beta-D-ribofuranosyl)aniline 5'-phosphate 6-hydroxymethyl-7,8-dihydropterintransferase (EC 2.5.1.105), encoded by Swol_0924.
- 2 ATP + 2 cob(II)inamide + a [reduced flavoprotein] -> 2 adenosylcobinamide + 2 triphosphate + an [oxidized flavoprotein] + 2 H+ in the CCO-CYTOSOL. ATP:cobinamide Cobeta-adenosyltransferase (EC 2.5.1.17), encoded by Swol_0356.
- ATP + H2O <-> ADP + phosphate + H+ in the CCO-CYTOSOL. ATP phosphohydrolase (protein-secreting) (EC 3.6.1.15), encoded by (Swol_0804) or (Swol_1715) or (Swol_1740).
- heptanoate [CCO-EXTRACELLULAR] -> heptanoate [CCO-CYTOSOL]. TRANS-RXN1QHI-37, no gene assigned.
- (2E,7Z)-hexadecenoyl-CoA + H2O -> (S)-3-hydroxy-(7Z)-hexadecenoyl-CoA in the CCO-CYTOSOL. RXN-17780 (EC 4.2.1.17), encoded by (Swol_0650) or (Swol_2566) or (Swol_0790) or (Swol_1484) or (Swol_1936) or (Swol_2031) or (Swol_2129).
- (S)-3-hydroxy-(7Z)-hexadecenoyl-CoA + NAD+ -> 3-oxo-(7Z)-hexadecenoyl-CoA + NADH + H+ in the CCO-CYTOSOL. RXN-17781 (EC 1.1.1.35), encoded by (Swol_0307) or (Swol_0435) or (Swol_0791) or (Swol_1171) or (Swol_1485) or (Swol_1935) or (Swol_2030).
- 3-oxo-(7Z)-hexadecenoyl-CoA + coenzyme A -> (5Z)-tetradecenoyl-CoA + acetyl-CoA in the CCO-CYTOSOL. RXN-17782 (EC 2.3.1.16), encoded by (Swol_2051) or (Swol_1486).
- H+ + alpha-D-mannose 1-phosphate + GDP <-> GDP-alpha-D-mannose + phosphate in the CCO-CYTOSOL. GDP:D-mannose-1-phosphate guanylyltransferase (EC 2.7.7.22), encoded by (Swol_0751) or (Swol_1914).
- omega-saturated C55 dolichol phosphate + GDP-alpha-D-mannose <-> beta-D-mannosyl-(C55 omega-saturated dolichyl phosphate) + GDP in the CCO-CYTOSOL. RXN-16602 (EC 2.4.1.83), encoded by Swol_2157.
- 3-[(6'-methylthio)hexyl]malate + NAD+ <-> 3-isopropyl-9-(methylthio)-2-oxononanoate + NADH + H+ in the CCO-CYTOSOL. RXN-18202, encoded by Swol_2140.
- 3-isopropyl-9-(methylthio)-2-oxononanoate + H+ -> 9-(methylthio)-2-oxononanoate + CO2 in the CCO-CYTOSOL. RXN-18203, no gene assigned.
- (lipoyl)adenylate + [glycine cleavage system lipoyl-carrier protein]-L-lysine -> a [glycine-cleavage complex H protein] N6-lipoyl-L-lysine + AMP + 2 H+ in the CCO-CYTOSOL. lipoate-protein ligase, encoded by Swol_1974.
- ATP [CCO-CYTOSOL] + L-glutamine [CCO-EXTRACELLULAR] + H2O [CCO-CYTOSOL] -> ADP [CCO-CYTOSOL] + phosphate [CCO-CYTOSOL] + L-glutamine [CCO-CYTOSOL] + H+ [CCO-CYTOSOL]. L-Glutamine-ABC transport (EC 3.6.3.21), encoded by (Swol_0314) or (Swol_1072) or (Swol_1740).
- 3-oxo-2-(cis-2'-pentenyl)-cyclopentane-1-(3R-hydroxyhexanoyl)-CoA <-> 3-oxo-2-(cis-2'-pentenyl)-cyclopentane-1-(E-hexa-2-enoyl)-CoA + H2O in the CCO-CYTOSOL. RXN-10704 (EC 4.2.1.17), encoded by (Swol_0650) or (Swol_2566) or (Swol_0790) or (Swol_1484) or (Swol_1936) or (Swol_2031) or (Swol_2129).
- AMP + H2O -> adenosine + phosphate in the CCO-CYTOSOL. Adenosine 5'-monophosphate phosphohydrolase (EC 3.1.3.5), encoded by (Swol_1150) or (Swol_1594).
- cis-vaccenate [CCO-EXTRACELLULAR] + ATP [CCO-CYTOSOL] + coenzyme A [CCO-CYTOSOL] + H+ [CCO-EXTRACELLULAR] -> cis-vaccenoyl-CoA [CCO-CYTOSOL] + AMP [CCO-CYTOSOL] + diphosphate [CCO-CYTOSOL] + H+ [CCO-CYTOSOL]. RXN0-7238 (EC 6.2.1.3), encoded by Swol_1144.
- cis-vaccenoyl-CoA + 1-cis-vaccenoyl-sn-glycerol-3-phosphate -> 1,2-dicis-vaccenoyl-phosphatidate + coenzyme A in the CCO-CYTOSOL. RXN-17011 (EC 2.3.1.51), encoded by Swol_1345.
- (11Z)-(S)-3-hydroxyhexadec-11-enoyl-CoA + NAD+ <-> (11Z)-3-oxo-hexadecenoyl-CoA + NADH + H+ in the CCO-CYTOSOL. RXN-16559 (EC 1.1.1.211), encoded by (Swol_2030) or (Swol_1935) or (Swol_1485) or (Swol_1171) or (Swol_0791) or (Swol_0435) or (Swol_0307).
- 3-[(5'-methylthio)pentyl]malate + NAD+ <-> 3-isopropyl-8-(methylthio)-2-oxooctanoate + NADH + H+ in the CCO-CYTOSOL. RXN-18204, encoded by Swol_2140.
- 3-isopropyl-8-(methylthio)-2-oxooctanoate + H+ -> 8-(methylthio)-2-oxooctanoate + CO2 in the CCO-CYTOSOL. RXN-18205, no gene assigned.
- alpha-L-arabinopyranose [CCO-EXTRACELLULAR] + ATP [CCO-CYTOSOL] + H2O [CCO-CYTOSOL] -> alpha-L-arabinopyranose [CCO-CYTOSOL] + ADP [CCO-CYTOSOL] + phosphate [CCO-CYTOSOL] + H+ [CCO-CYTOSOL]. RXN1QHI-4, encoded by (Swol_0424) or (Swol_0426) or (Swol_0414) or (Swol_0423 and Swol_0425).
- NADH [CCO-CYTOSOL] + ubiquinone-6 [CCO-PM-BAC-POS] + 5 H+ [CCO-CYTOSOL] <-> NAD+ [CCO-CYTOSOL] + ubiquinol-6 [CCO-PM-BAC-POS] + 4 H+ [CCO-EXTRACELLULAR]. NADH-DEHYDROG-A-RXN-NADH/UBIQUINONE-6/PROTON//NAD/UBIQUINOL-30/PROTON.50. (EC 1.6.5.3), no gene assigned.
- alpha-D-mannopyranose [CCO-EXTRACELLULAR] + ATP [CCO-CYTOSOL] + H2O [CCO-CYTOSOL] -> alpha-D-mannopyranose [CCO-CYTOSOL] + ADP [CCO-CYTOSOL] + phosphate [CCO-CYTOSOL] + H+ [CCO-CYTOSOL]. RXN1QHI-8-CPD-13559/ATP/WATER//CPD-13559/ADP/Pi/PROTON.45., encoded by Swol_0423 and Swol_0425.
- beta-D-ribofuranose [CCO-EXTRACELLULAR] + ATP [CCO-CYTOSOL] + H2O [CCO-CYTOSOL] -> beta-D-ribofuranose [CCO-CYTOSOL] + ADP [CCO-CYTOSOL] + phosphate [CCO-CYTOSOL] + H+ [CCO-CYTOSOL]. RXN1QHI-8-CPD0-1108/ATP/WATER//CPD0-1108/ADP/Pi/PROTON.45., encoded by Swol_0423 and Swol_0425.
- beta-D-ribofuranose <-> aldehydo-D-ribose in the CCO-CYTOSOL. ribose pyranase, no gene assigned.
- aldehydo-D-ribose <-> D-ribofuranose in the CCO-CYTOSOL. RXN-14882, no gene assigned.
- aldehydo-D-ribose <-> D-ribopyranose in the CCO-CYTOSOL. RXN-14883, no gene assigned.
- alpha-D-ribofuranose <-> beta-D-ribofuranose in the CCO-CYTOSOL. RXN-14904, no gene assigned.
- aldehydo-D-ribose [CCO-EXTRACELLULAR] + ATP [CCO-CYTOSOL] + H2O [CCO-CYTOSOL] -> aldehydo-D-ribose [CCO-CYTOSOL] + ADP [CCO-CYTOSOL] + phosphate [CCO-CYTOSOL] + H+ [CCO-CYTOSOL]. RXN1QHI-8-CPD-15818/ATP/WATER//CPD-15818/ADP/Pi/PROTON.45., encoded by Swol_0423 and Swol_0425.
- alpha-D-glucopyranose [CCO-EXTRACELLULAR] + ATP [CCO-CYTOSOL] + H2O [CCO-CYTOSOL] -> alpha-D-glucopyranose [CCO-CYTOSOL] + ADP [CCO-CYTOSOL] + phosphate [CCO-CYTOSOL] + H+ [CCO-CYTOSOL]. RXN1QHI-8-ALPHA-GLUCOSE/ATP/WATER//ALPHA-GLUCOSE/ADP/Pi/PROTON.53., encoded by Swol_0423 and Swol_0425.
- alpha-D-altrose [CCO-EXTRACELLULAR] + ATP [CCO-CYTOSOL] + H2O [CCO-CYTOSOL] -> alpha-D-altrose [CCO-CYTOSOL] + ADP [CCO-CYTOSOL] + phosphate [CCO-CYTOSOL] + H+ [CCO-CYTOSOL]. RXN1QHI-8-CPD-15762/ATP/WATER//CPD-15762/ADP/Pi/PROTON.45., encoded by Swol_0423 and Swol_0425.
- alpha-D-ribofuranose [CCO-EXTRACELLULAR] + ATP [CCO-CYTOSOL] + H2O [CCO-CYTOSOL] -> alpha-D-ribofuranose [CCO-CYTOSOL] + ADP [CCO-CYTOSOL] + phosphate [CCO-CYTOSOL] + H+ [CCO-CYTOSOL]. RXN1QHI-8-CPD-10330/ATP/WATER//CPD-10330/ADP/Pi/PROTON.45., encoded by Swol_0423 and Swol_0425.
- alpha-L-arabinopyranose [CCO-EXTRACELLULAR] + ATP [CCO-CYTOSOL] + H2O [CCO-CYTOSOL] -> alpha-L-arabinopyranose [CCO-CYTOSOL] + ADP [CCO-CYTOSOL] + phosphate [CCO-CYTOSOL] + H+ [CCO-CYTOSOL]. RXN1QHI-8-ARABINOSE/ATP/WATER//ARABINOSE/ADP/Pi/PROTON.45., encoded by Swol_0423 and Swol_0425.
- alpha-L-fucopyranose [CCO-EXTRACELLULAR] + ATP [CCO-CYTOSOL] + H2O [CCO-CYTOSOL] -> alpha-L-fucopyranose [CCO-CYTOSOL] + ADP [CCO-CYTOSOL] + phosphate [CCO-CYTOSOL] + H+ [CCO-CYTOSOL]. RXN1QHI-8-CPD-10329/ATP/WATER//CPD-10329/ADP/Pi/PROTON.45., encoded by Swol_0423 and Swol_0425.
- glycerol [CCO-EXTRACELLULAR] + ATP [CCO-CYTOSOL] + H2O [CCO-CYTOSOL] -> glycerol [CCO-CYTOSOL] + ADP [CCO-CYTOSOL] + phosphate [CCO-CYTOSOL] + H+ [CCO-CYTOSOL]. RXN1QHI-8-GLYCEROL/ATP/WATER//GLYCEROL/ADP/Pi/PROTON.43., encoded by Swol_0423 and Swol_0425.
- beta-D-fructopyranose [CCO-EXTRACELLULAR] + ATP [CCO-CYTOSOL] + H2O [CCO-CYTOSOL] -> beta-D-fructopyranose [CCO-CYTOSOL] + ADP [CCO-CYTOSOL] + phosphate [CCO-CYTOSOL] + H+ [CCO-CYTOSOL]. RXN1QHI-8-CPD-10726/ATP/WATER//CPD-10726/ADP/Pi/PROTON.45., encoded by Swol_0423 and Swol_0425.
- alpha-L-arabinofuranose [CCO-EXTRACELLULAR] + ATP [CCO-CYTOSOL] + H2O [CCO-CYTOSOL] -> alpha-L-arabinofuranose [CCO-CYTOSOL] + ADP [CCO-CYTOSOL] + phosphate [CCO-CYTOSOL] + H+ [CCO-CYTOSOL]. RXN1QHI-8-CPD-12045/ATP/WATER//CPD-12045/ADP/Pi/PROTON.45., encoded by Swol_0423 and Swol_0425.
- beta-D-altrose [CCO-EXTRACELLULAR] + ATP [CCO-CYTOSOL] + H2O [CCO-CYTOSOL] -> beta-D-altrose [CCO-CYTOSOL] + ADP [CCO-CYTOSOL] + phosphate [CCO-CYTOSOL] + H+ [CCO-CYTOSOL]. RXN1QHI-8-CPD-15761/ATP/WATER//CPD-15761/ADP/Pi/PROTON.45., encoded by Swol_0423 and Swol_0425.
- alpha-D-xylopyranose [CCO-EXTRACELLULAR] + ATP [CCO-CYTOSOL] + H2O [CCO-CYTOSOL] -> alpha-D-xylopyranose [CCO-CYTOSOL] + ADP [CCO-CYTOSOL] + phosphate [CCO-CYTOSOL] + H+ [CCO-CYTOSOL]. RXN1QHI-8-XYLOSE/ATP/WATER//XYLOSE/ADP/Pi/PROTON.39., encoded by Swol_0423 and Swol_0425.
- N-acetyl-alpha-D-muramoyl-L-alanine(1-) [CCO-EXTRACELLULAR] + ATP [CCO-CYTOSOL] + H2O [CCO-CYTOSOL] -> N-acetyl-alpha-D-muramoyl-L-alanine(1-) [CCO-CYTOSOL] + ADP [CCO-CYTOSOL] + phosphate [CCO-CYTOSOL] + H+ [CCO-CYTOSOL]. RXN1QHI-8-CPD-15184/ATP/WATER//CPD-15184/ADP/Pi/PROTON.45., encoded by Swol_0423 and Swol_0425.
- N-acetyl-alpha-D-muramoyl-L-alanine(1-) + H2O -> N-acetyl-D-muramate + L-alanine in the CCO-CYTOSOL. RXN-14267 (EC 3.5.1.28), encoded by (Swol_0126) or (Swol_2295).
- beta-D-mannopyranose [CCO-EXTRACELLULAR] + ATP [CCO-CYTOSOL] + H2O [CCO-CYTOSOL] -> beta-D-mannopyranose [CCO-CYTOSOL] + ADP [CCO-CYTOSOL] + phosphate [CCO-CYTOSOL] + H+ [CCO-CYTOSOL]. RXN1QHI-8-CPD-12601/ATP/WATER//CPD-12601/ADP/Pi/PROTON.45., encoded by Swol_0423 and Swol_0425.
- N-acetyl-alpha-D-glucosamine 1-phosphate [CCO-EXTRACELLULAR] + ATP [CCO-CYTOSOL] + H2O [CCO-CYTOSOL] -> N-acetyl-alpha-D-glucosamine 1-phosphate [CCO-CYTOSOL] + ADP [CCO-CYTOSOL] + phosphate [CCO-CYTOSOL] + H+ [CCO-CYTOSOL]. RXN1QHI-8-N-ACETYL-D-GLUCOSAMINE-1-P/ATP/WATER//N-ACETYL-D-GLUCOSAMINE-1-P/ADP/Pi/PROTON.79., encoded by Swol_0423 and Swol_0425.
- D-glyceraldehyde [CCO-EXTRACELLULAR] + ATP [CCO-CYTOSOL] + H2O [CCO-CYTOSOL] -> D-glyceraldehyde [CCO-CYTOSOL] + ADP [CCO-CYTOSOL] + phosphate [CCO-CYTOSOL] + H+ [CCO-CYTOSOL]. RXN1QHI-8-GLYCERALD/ATP/WATER//GLYCERALD/ADP/Pi/PROTON.45., encoded by Swol_0423 and Swol_0425.
- N-acetyl-beta-neuraminate [CCO-EXTRACELLULAR] + ATP [CCO-CYTOSOL] + H2O [CCO-CYTOSOL] -> N-acetyl-beta-neuraminate [CCO-CYTOSOL] + ADP [CCO-CYTOSOL] + phosphate [CCO-CYTOSOL] + H+ [CCO-CYTOSOL]. RXN1QHI-8-CPD0-1123/ATP/WATER//CPD0-1123/ADP/Pi/PROTON.45., encoded by Swol_0423 and Swol_0425.
- aldehydo-D-mannose [CCO-EXTRACELLULAR] + ATP [CCO-CYTOSOL] + H2O [CCO-CYTOSOL] -> aldehydo-D-mannose [CCO-CYTOSOL] + ADP [CCO-CYTOSOL] + phosphate [CCO-CYTOSOL] + H+ [CCO-CYTOSOL]. RXN1QHI-8-CPD-15373/ATP/WATER//CPD-15373/ADP/Pi/PROTON.45., encoded by Swol_0423 and Swol_0425.
- aldehydo-D-galactose [CCO-EXTRACELLULAR] + ATP [CCO-CYTOSOL] + H2O [CCO-CYTOSOL] -> aldehydo-D-galactose [CCO-CYTOSOL] + ADP [CCO-CYTOSOL] + phosphate [CCO-CYTOSOL] + H+ [CCO-CYTOSOL]. RXN1QHI-8-CPD-15590/ATP/WATER//CPD-15590/ADP/Pi/PROTON.45., encoded by Swol_0423 and Swol_0425.
- 3-keto-beta-D-galactose [CCO-EXTRACELLULAR] + ATP [CCO-CYTOSOL] + H2O [CCO-CYTOSOL] -> 3-keto-beta-D-galactose [CCO-CYTOSOL] + ADP [CCO-CYTOSOL] + phosphate [CCO-CYTOSOL] + H+ [CCO-CYTOSOL]. RXN1QHI-8-CPD-1242/ATP/WATER//CPD-1242/ADP/Pi/PROTON.43., encoded by Swol_0423 and Swol_0425.
- aldehydo-D-glucose [CCO-EXTRACELLULAR] + ATP [CCO-CYTOSOL] + H2O [CCO-CYTOSOL] -> aldehydo-D-glucose [CCO-CYTOSOL] + ADP [CCO-CYTOSOL] + phosphate [CCO-CYTOSOL] + H+ [CCO-CYTOSOL]. RXN1QHI-8-CPD-15374/ATP/WATER//CPD-15374/ADP/Pi/PROTON.45., encoded by Swol_0423 and Swol_0425.
- glycolaldehyde [CCO-EXTRACELLULAR] + ATP [CCO-CYTOSOL] + H2O [CCO-CYTOSOL] -> glycolaldehyde [CCO-CYTOSOL] + ADP [CCO-CYTOSOL] + phosphate [CCO-CYTOSOL] + H+ [CCO-CYTOSOL]. RXN1QHI-8-GLYCOLALDEHYDE/ATP/WATER//GLYCOLALDEHYDE/ADP/Pi/PROTON.55., encoded by Swol_0423 and Swol_0425.
- beta-D-xylopyranose [CCO-EXTRACELLULAR] + ATP [CCO-CYTOSOL] + H2O [CCO-CYTOSOL] -> beta-D-xylopyranose [CCO-CYTOSOL] + ADP [CCO-CYTOSOL] + phosphate [CCO-CYTOSOL] + H+ [CCO-CYTOSOL]. RXN1QHI-8-BETA-D-XYLOSE/ATP/WATER//BETA-D-XYLOSE/ADP/Pi/PROTON.53., encoded by Swol_0423 and Swol_0425.
- beta-D-glucopyranose [CCO-EXTRACELLULAR] + ATP [CCO-CYTOSOL] + H2O [CCO-CYTOSOL] -> beta-D-glucopyranose [CCO-CYTOSOL] + ADP [CCO-CYTOSOL] + phosphate [CCO-CYTOSOL] + H+ [CCO-CYTOSOL]. RXN1QHI-8-GLC/ATP/WATER//GLC/ADP/Pi/PROTON.33., encoded by Swol_0423 and Swol_0425.
- beta-L-fucopyranose [CCO-EXTRACELLULAR] + ATP [CCO-CYTOSOL] + H2O [CCO-CYTOSOL] -> beta-L-fucopyranose [CCO-CYTOSOL] + ADP [CCO-CYTOSOL] + phosphate [CCO-CYTOSOL] + H+ [CCO-CYTOSOL]. RXN1QHI-8-CPD0-1107/ATP/WATER//CPD0-1107/ADP/Pi/PROTON.45., encoded by Swol_0423 and Swol_0425.
- beta-D-galactose [CCO-EXTRACELLULAR] + ATP [CCO-CYTOSOL] + H2O [CCO-CYTOSOL] -> beta-D-galactose [CCO-CYTOSOL] + ADP [CCO-CYTOSOL] + phosphate [CCO-CYTOSOL] + H+ [CCO-CYTOSOL]. RXN1QHI-8-GALACTOSE/ATP/WATER//GALACTOSE/ADP/Pi/PROTON.45., encoded by Swol_0423 and Swol_0425.
- (2E,7Z)-tetradecenoyl-CoA + H2O -> (S)-3-hydroxy-(7Z)-tetradecenoyl-CoA in the CCO-CYTOSOL. RXN-17793 (EC 4.2.1.17), encoded by (Swol_2129) or (Swol_2031) or (Swol_1936) or (Swol_1484) or (Swol_0790) or (Swol_2566) or (Swol_0650).
- (S)-3-hydroxy-(7Z)-tetradecenoyl-CoA + NAD+ -> 3-oxo-(7Z)-tetradecenoyl-CoA + NADH + H+ in the CCO-CYTOSOL. RXN-17794 (EC 1.1.1.35), encoded by (Swol_0307) or (Swol_0435) or (Swol_0791) or (Swol_1171) or (Swol_1485) or (Swol_1935) or (Swol_2030).
- 3-oxo-(7Z)-tetradecenoyl-CoA + coenzyme A -> acetyl-CoA + (5Z)-dodecenoyl-CoA in the CCO-CYTOSOL. RXN-17795 (EC 2.3.1.16), encoded by (Swol_2051) or (Swol_1486).
- H2O + 5,6-dihydrouracil <-> H+ + 3-ureidopropanoate in the CCO-CYTOSOL. 5,6-Dihydrouracil amidohydrolase (EC 3.5.2.2), encoded by Swol_0975.
- (2E,6Z,9Z,12Z,15Z,18Z)-tetracosahexaenoyl-CoA + H2O -> (3S,6Z,9Z,12Z,15Z,18Z)-3-hydroxytetracosapentaenoyl-CoA in the CCO-CYTOSOL. RXN-17114 (EC 4.2.1.17), encoded by (Swol_2129) or (Swol_2031) or (Swol_1936) or (Swol_1484) or (Swol_0790) or (Swol_2566) or (Swol_0650).
- (3S,6Z,9Z,12Z,15Z,18Z)-3-hydroxytetracosapentaenoyl-CoA + NAD+ <-> (6Z,9Z,12Z,15Z,18Z)-3-oxotetracosapentaenoyl-CoA + NADH + H+ in the CCO-CYTOSOL. RXN-17115 (EC 1.1.1.-), encoded by (Swol_2030) or (Swol_1935) or (Swol_1485) or (Swol_1171) or (Swol_0791) or (Swol_0435) or (Swol_0307).
- (6Z,9Z,12Z,15Z,18Z)-3-oxotetracosapentaenoyl-CoA + coenzyme A -> (4Z,7Z,10Z,13Z,16Z)-docosapentaenoyl-CoA + acetyl-CoA in the CCO-CYTOSOL. rxn07743 (EC 2.3.1.16), encoded by Swol_2051.
- H+ + an adenine34 in tRNA + H2O <-> a hypoxanthine 34 in tRNAs + ammonium in the CCO-CYTOSOL. ADAR1 (EC 3.5.4.33), encoded by Swol_0013.
- a 5-methyltetrahydrofolate + NAD+ <-> a 5,10-methylenetetrahydrofolate + H+ + NADH in the CCO-CYTOSOL. 1.5.1.20-RXN, encoded by (Swol_0380) or (Swol_0934).
- a 5,10-methylenetetrahydrofolate + a uracil54 in tRNA + FADH2 -> a tetrahydrofolate + a 5-methyluracil54 in tRNA + FAD + H+ in the CCO-CYTOSOL. 2.1.1.74-RXN, encoded by Swol_0841.
- palmitoleate [CCO-EXTRACELLULAR] + ATP [CCO-CYTOSOL] + coenzyme A [CCO-CYTOSOL] + H+ [CCO-EXTRACELLULAR] -> palmitoleoyl-CoA [CCO-CYTOSOL] + AMP [CCO-CYTOSOL] + diphosphate [CCO-CYTOSOL] + H+ [CCO-CYTOSOL]. RXN0-7248 (EC 6.2.1.3), encoded by Swol_1144.
- 3-oxo-2-(cis-2'-pentenyl)-cyclopentane-1-(3R-hydroxybutanoyl)-CoA <-> 3-oxo-2-(cis-2'-pentenyl)-cyclopentane-1-(E-buta-2-enoyl)-CoA + H2O in the CCO-CYTOSOL. RXN-10705 (EC 4.2.1.17), encoded by (Swol_0650) or (Swol_2566) or (Swol_0790) or (Swol_1484) or (Swol_1936) or (Swol_2031) or (Swol_2129).
- L-glutamate [CCO-EXTRACELLULAR] + ATP [CCO-CYTOSOL] + H2O [CCO-CYTOSOL] -> L-glutamate [CCO-CYTOSOL] + ADP [CCO-CYTOSOL] + phosphate [CCO-CYTOSOL] + H+ [CCO-CYTOSOL]. RXN1QHI-18, encoded by Swol_1739.
- a 3-methyl-branched 2,3,4-saturated fatty acid + coenzyme A + ATP -> a 3-methyl-branched 2,3,4-saturated fatty acyl-CoA + AMP + diphosphate in the CCO-CYTOSOL. 3-methyl-branched fatty acyl-CoA ligase (EC 6.2.1.3), encoded by Swol_1144.
- a peptide with an N-terminal L-methionine + H2O -> L-methionine + a peptide + H+ in the CCO-CYTOSOL. 3.4.11.18-RXN, encoded by (Swol_1733) or (Swol_2311).
- (3S)-hydroxyadipyl-CoA <-> trans-2,3-dehydroadipyl-coA + H2O in the CCO-CYTOSOL. RXN-2425 (EC 4.2.1.17), encoded by (Swol_0650) or (Swol_2566) or (Swol_0790) or (Swol_1484) or (Swol_1936) or (Swol_2031) or (Swol_2129).
- a [protein]-L-tyrosine phosphate + H2O -> phosphate + a [protein]-L-tyrosine in the CCO-CYTOSOL. PPT-phosphatase (EC 3.1.3.48), encoded by Swol_2393.
- S-adenosyl-L-methionine + a [protein]-L-beta-isoaspartate -> S-adenosyl-L-homocysteine + a protein L-beta-isoaspartate alpha-methyl ester in the CCO-CYTOSOL. 2.1.1.77-RXN, encoded by Swol_2438.
- ATP [CCO-CYTOSOL] + L-glutamate [CCO-EXTRACELLULAR] + H2O [CCO-CYTOSOL] -> ADP [CCO-CYTOSOL] + phosphate [CCO-CYTOSOL] + L-glutamate [CCO-CYTOSOL] + H+ [CCO-CYTOSOL]. L-Glutamate-ABC transport (EC 3.6.3.21), encoded by (Swol_0314) or (Swol_1072) or (Swol_1740).
- ATP [CCO-CYTOSOL] + L-aspartate [CCO-EXTRACELLULAR] + H2O [CCO-CYTOSOL] -> L-aspartate [CCO-CYTOSOL] + ADP [CCO-CYTOSOL] + phosphate [CCO-CYTOSOL] + H+ [CCO-CYTOSOL]. L-Aspartate-ABC transport (EC 3.6.3.21), encoded by (Swol_0314) or (Swol_1072) or (Swol_1740).
- a peptidoglycan dimer with pentapeptide stems (meso-diaminopimelate containing) + H2O -> a peptidoglycan dimer with pentapeptide stem (meso-diaminopimelate containing) + L-alanyl-gamma-D-glutamyl-meso-2,6-diaminopimeloyl-D-alanyl-D-alanine in the CCO-CYTOSOL. RXN-16938 (EC 3.5.1.28), no gene assigned.
- H+ [CCO-CYTOSOL] + Na+ [CCO-EXTRACELLULAR] -> Na+ [CCO-CYTOSOL] + H+ [CCO-EXTRACELLULAR]. Proton sodium antiport, encoded by Swol_1590.
- Ca2+ [CCO-EXTRACELLULAR] + Na+ [CCO-CYTOSOL] -> Ca2+ [CCO-CYTOSOL] + Na+ [CCO-EXTRACELLULAR]. TRANS-RXN1QHI-6, encoded by Swol_0654.
- a carboxylic ester + H2O -> an alcohol + a carboxylate + H+ in the CCO-CYTOSOL. B-esterase (EC 3.1.1.1), encoded by Swol_0278.
- seleno-L-homocysteine + 5-methyltetrahydropteroyl tri-L-glutamate <-> L-selenomethionine + tetrahydropteroyl tri-L-glutamate in the CCO-CYTOSOL. RXN-12730 (EC 2.1.1.14), encoded by Swol_0933.
- CO2 [CCO-EXTRACELLULAR] <-> CO2 [CCO-CYTOSOL]. CO2 transport via diffusion, no gene assigned.
- (R)-lipoate [CCO-EXTRACELLULAR] -> (R)-lipoate [CCO-CYTOSOL]. TRANS-RXN0-278.cp, no gene assigned.
- a [lipoyl-carrier protein]-L-lysine + (R)-lipoate + ATP -> a [lipoyl-carrier protein]-N6-lipoyl-L-lysine + AMP + diphosphate + H+ in the CCO-CYTOSOL. RXN-17127 (EC 6.3.1.20), encoded by Swol_1974.
- [glycine cleavage system lipoyl-carrier protein]-L-lysine + ATP + (R)-lipoate -> AMP + diphosphate + a [glycine-cleavage complex H protein] N6-lipoyl-L-lysine + H+ in the CCO-CYTOSOL. lipoate--GcvH protein ligase (EC 6.3.1.20), encoded by Swol_1974.
- uroporphyrinogen-III + 4 H+ <-> coproporphyrinogen III + 4 CO2 in the CCO-CYTOSOL. Uroporphyrinogen-III carboxy-lyase (EC 4.1.1.37), encoded by (Swol_0419) or (Swol_0422) or (Swol_0417).
- (S)-3-hydroxy-isobutanoyl-CoA <-> methylacrylyl-CoA + H2O in the CCO-CYTOSOL. Enoyl hydrase (EC 4.2.1.17), encoded by (Swol_0650) or (Swol_2566) or (Swol_0790) or (Swol_1484) or (Swol_1936) or (Swol_2031) or (Swol_2129).
- an aldose [CCO-EXTRACELLULAR] + ATP [CCO-CYTOSOL] + H2O [CCO-CYTOSOL] -> an aldose [CCO-CYTOSOL] + ADP [CCO-CYTOSOL] + phosphate [CCO-CYTOSOL] + H+ [CCO-CYTOSOL]. RXN1QHI-7, encoded by (Swol_0426) or (Swol_0414) or (Swol_0423 and Swol_0425).
- beta-D-galactose [CCO-EXTRACELLULAR] + ATP [CCO-CYTOSOL] + H2O [CCO-CYTOSOL] -> beta-D-galactose [CCO-CYTOSOL] + ADP [CCO-CYTOSOL] + phosphate [CCO-CYTOSOL] + H+ [CCO-CYTOSOL]. RXN1QHI-7-GALACTOSE/ATP/WATER//GALACTOSE/ADP/Pi/PROTON.45., encoded by (Swol_0426) or (Swol_0414) or (Swol_0423 and Swol_0425).
- alpha-D-mannopyranose [CCO-EXTRACELLULAR] + ATP [CCO-CYTOSOL] + H2O [CCO-CYTOSOL] -> alpha-D-mannopyranose [CCO-CYTOSOL] + ADP [CCO-CYTOSOL] + phosphate [CCO-CYTOSOL] + H+ [CCO-CYTOSOL]. RXN1QHI-7-CPD-13559/ATP/WATER//CPD-13559/ADP/Pi/PROTON.45., encoded by (Swol_0426) or (Swol_0414) or (Swol_0423 and Swol_0425).
- aldehydo-D-ribose [CCO-EXTRACELLULAR] + ATP [CCO-CYTOSOL] + H2O [CCO-CYTOSOL] -> aldehydo-D-ribose [CCO-CYTOSOL] + ADP [CCO-CYTOSOL] + phosphate [CCO-CYTOSOL] + H+ [CCO-CYTOSOL]. RXN1QHI-7-CPD-15818/ATP/WATER//CPD-15818/ADP/Pi/PROTON.45., encoded by (Swol_0426) or (Swol_0414) or (Swol_0423 and Swol_0425).
- alpha-D-glucopyranose [CCO-EXTRACELLULAR] + ATP [CCO-CYTOSOL] + H2O [CCO-CYTOSOL] -> alpha-D-glucopyranose [CCO-CYTOSOL] + ADP [CCO-CYTOSOL] + phosphate [CCO-CYTOSOL] + H+ [CCO-CYTOSOL]. RXN1QHI-7-ALPHA-GLUCOSE/ATP/WATER//ALPHA-GLUCOSE/ADP/Pi/PROTON.53., encoded by (Swol_0426) or (Swol_0414) or (Swol_0423 and Swol_0425).
- alpha-D-ribofuranose [CCO-EXTRACELLULAR] + ATP [CCO-CYTOSOL] + H2O [CCO-CYTOSOL] -> alpha-D-ribofuranose [CCO-CYTOSOL] + ADP [CCO-CYTOSOL] + phosphate [CCO-CYTOSOL] + H+ [CCO-CYTOSOL]. RXN1QHI-7-CPD-10330/ATP/WATER//CPD-10330/ADP/Pi/PROTON.45., encoded by (Swol_0426) or (Swol_0414) or (Swol_0423 and Swol_0425).
- alpha-D-altrose [CCO-EXTRACELLULAR] + ATP [CCO-CYTOSOL] + H2O [CCO-CYTOSOL] -> alpha-D-altrose [CCO-CYTOSOL] + ADP [CCO-CYTOSOL] + phosphate [CCO-CYTOSOL] + H+ [CCO-CYTOSOL]. RXN1QHI-7-CPD-15762/ATP/WATER//CPD-15762/ADP/Pi/PROTON.45., encoded by (Swol_0426) or (Swol_0414) or (Swol_0423 and Swol_0425).
- alpha-L-arabinopyranose [CCO-EXTRACELLULAR] + ATP [CCO-CYTOSOL] + H2O [CCO-CYTOSOL] -> alpha-L-arabinopyranose [CCO-CYTOSOL] + ADP [CCO-CYTOSOL] + phosphate [CCO-CYTOSOL] + H+ [CCO-CYTOSOL]. RXN1QHI-7-ARABINOSE/ATP/WATER//ARABINOSE/ADP/Pi/PROTON.45., encoded by (Swol_0426) or (Swol_0414) or (Swol_0423 and Swol_0425).
- beta-D-fructopyranose [CCO-EXTRACELLULAR] + ATP [CCO-CYTOSOL] + H2O [CCO-CYTOSOL] -> beta-D-fructopyranose [CCO-CYTOSOL] + ADP [CCO-CYTOSOL] + phosphate [CCO-CYTOSOL] + H+ [CCO-CYTOSOL]. RXN1QHI-7-CPD-10726/ATP/WATER//CPD-10726/ADP/Pi/PROTON.45., encoded by (Swol_0426) or (Swol_0414) or (Swol_0423 and Swol_0425).
- alpha-L-arabinofuranose [CCO-EXTRACELLULAR] + ATP [CCO-CYTOSOL] + H2O [CCO-CYTOSOL] -> alpha-L-arabinofuranose [CCO-CYTOSOL] + ADP [CCO-CYTOSOL] + phosphate [CCO-CYTOSOL] + H+ [CCO-CYTOSOL]. RXN1QHI-7-CPD-12045/ATP/WATER//CPD-12045/ADP/Pi/PROTON.45., encoded by (Swol_0426) or (Swol_0414) or (Swol_0423 and Swol_0425).
- beta-D-altrose [CCO-EXTRACELLULAR] + ATP [CCO-CYTOSOL] + H2O [CCO-CYTOSOL] -> beta-D-altrose [CCO-CYTOSOL] + ADP [CCO-CYTOSOL] + phosphate [CCO-CYTOSOL] + H+ [CCO-CYTOSOL]. RXN1QHI-7-CPD-15761/ATP/WATER//CPD-15761/ADP/Pi/PROTON.45., encoded by (Swol_0426) or (Swol_0414) or (Swol_0423 and Swol_0425).
- alpha-D-xylopyranose [CCO-EXTRACELLULAR] + ATP [CCO-CYTOSOL] + H2O [CCO-CYTOSOL] -> alpha-D-xylopyranose [CCO-CYTOSOL] + ADP [CCO-CYTOSOL] + phosphate [CCO-CYTOSOL] + H+ [CCO-CYTOSOL]. RXN1QHI-7-XYLOSE/ATP/WATER//XYLOSE/ADP/Pi/PROTON.39., encoded by (Swol_0426) or (Swol_0414) or (Swol_0423 and Swol_0425).
- beta-D-mannopyranose [CCO-EXTRACELLULAR] + ATP [CCO-CYTOSOL] + H2O [CCO-CYTOSOL] -> beta-D-mannopyranose [CCO-CYTOSOL] + ADP [CCO-CYTOSOL] + phosphate [CCO-CYTOSOL] + H+ [CCO-CYTOSOL]. RXN1QHI-7-CPD-12601/ATP/WATER//CPD-12601/ADP/Pi/PROTON.45., encoded by (Swol_0426) or (Swol_0414) or (Swol_0423 and Swol_0425).
- D-glyceraldehyde [CCO-EXTRACELLULAR] + ATP [CCO-CYTOSOL] + H2O [CCO-CYTOSOL] -> D-glyceraldehyde [CCO-CYTOSOL] + ADP [CCO-CYTOSOL] + phosphate [CCO-CYTOSOL] + H+ [CCO-CYTOSOL]. RXN1QHI-7-GLYCERALD/ATP/WATER//GLYCERALD/ADP/Pi/PROTON.45., encoded by (Swol_0426) or (Swol_0414) or (Swol_0423 and Swol_0425).
- aldehydo-D-mannose [CCO-EXTRACELLULAR] + ATP [CCO-CYTOSOL] + H2O [CCO-CYTOSOL] -> aldehydo-D-mannose [CCO-CYTOSOL] + ADP [CCO-CYTOSOL] + phosphate [CCO-CYTOSOL] + H+ [CCO-CYTOSOL]. RXN1QHI-7-CPD-15373/ATP/WATER//CPD-15373/ADP/Pi/PROTON.45., encoded by (Swol_0426) or (Swol_0414) or (Swol_0423 and Swol_0425).
- aldehydo-D-galactose [CCO-EXTRACELLULAR] + ATP [CCO-CYTOSOL] + H2O [CCO-CYTOSOL] -> aldehydo-D-galactose [CCO-CYTOSOL] + ADP [CCO-CYTOSOL] + phosphate [CCO-CYTOSOL] + H+ [CCO-CYTOSOL]. RXN1QHI-7-CPD-15590/ATP/WATER//CPD-15590/ADP/Pi/PROTON.45., encoded by (Swol_0426) or (Swol_0414) or (Swol_0423 and Swol_0425).
- aldehydo-D-glucose [CCO-EXTRACELLULAR] + ATP [CCO-CYTOSOL] + H2O [CCO-CYTOSOL] -> aldehydo-D-glucose [CCO-CYTOSOL] + ADP [CCO-CYTOSOL] + phosphate [CCO-CYTOSOL] + H+ [CCO-CYTOSOL]. RXN1QHI-7-CPD-15374/ATP/WATER//CPD-15374/ADP/Pi/PROTON.45., encoded by (Swol_0426) or (Swol_0414) or (Swol_0423 and Swol_0425).
- glycolaldehyde [CCO-EXTRACELLULAR] + ATP [CCO-CYTOSOL] + H2O [CCO-CYTOSOL] -> glycolaldehyde [CCO-CYTOSOL] + ADP [CCO-CYTOSOL] + phosphate [CCO-CYTOSOL] + H+ [CCO-CYTOSOL]. RXN1QHI-7-GLYCOLALDEHYDE/ATP/WATER//GLYCOLALDEHYDE/ADP/Pi/PROTON.55., encoded by (Swol_0426) or (Swol_0414) or (Swol_0423 and Swol_0425).
- beta-D-xylopyranose [CCO-EXTRACELLULAR] + ATP [CCO-CYTOSOL] + H2O [CCO-CYTOSOL] -> beta-D-xylopyranose [CCO-CYTOSOL] + ADP [CCO-CYTOSOL] + phosphate [CCO-CYTOSOL] + H+ [CCO-CYTOSOL]. RXN1QHI-7-BETA-D-XYLOSE/ATP/WATER//BETA-D-XYLOSE/ADP/Pi/PROTON.53., encoded by (Swol_0426) or (Swol_0414) or (Swol_0423 and Swol_0425).
- beta-D-glucopyranose [CCO-EXTRACELLULAR] + ATP [CCO-CYTOSOL] + H2O [CCO-CYTOSOL] -> beta-D-glucopyranose [CCO-CYTOSOL] + ADP [CCO-CYTOSOL] + phosphate [CCO-CYTOSOL] + H+ [CCO-CYTOSOL]. RXN1QHI-7-GLC/ATP/WATER//GLC/ADP/Pi/PROTON.33., encoded by (Swol_0426) or (Swol_0414) or (Swol_0423 and Swol_0425).
- beta-D-ribofuranose [CCO-EXTRACELLULAR] + ATP [CCO-CYTOSOL] + H2O [CCO-CYTOSOL] -> beta-D-ribofuranose [CCO-CYTOSOL] + ADP [CCO-CYTOSOL] + phosphate [CCO-CYTOSOL] + H+ [CCO-CYTOSOL]. RXN1QHI-7-CPD0-1108/ATP/WATER//CPD0-1108/ADP/Pi/PROTON.45., encoded by (Swol_0426) or (Swol_0414) or (Swol_0423 and Swol_0425).
- roseoflavin + ATP -> roseoflavin 5'-phosphate + ADP + H+ in the CCO-CYTOSOL. RXN-18510 (EC 2.7.1.26), encoded by Swol_0904.
- roseoflavin 5'-phosphate + ATP + H+ -> roseoflavin adenine dinucleotide + diphosphate in the CCO-CYTOSOL. RXN-18511 (EC 2.7.7.2), encoded by Swol_0904.
- phytenate + ATP + coenzyme A -> phytenoyl-CoA + AMP + diphosphate in the CCO-CYTOSOL. phytenoyl-CoA synthetase (EC 6.2.1.3), encoded by Swol_1144.
- D-glucopyranose [CCO-EXTRACELLULAR] + ATP [CCO-CYTOSOL] + H2O [CCO-CYTOSOL] -> D-glucopyranose [CCO-CYTOSOL] + ADP [CCO-CYTOSOL] + phosphate [CCO-CYTOSOL] + H+ [CCO-CYTOSOL]. D-Glucose-ABC transport (EC 3.6.3.17), encoded by (Swol_0426) or (Swol_0414) or (Swol_0423 and Swol_0425).
- beta-D-glucopyranose [CCO-EXTRACELLULAR] + ATP [CCO-CYTOSOL] + H2O [CCO-CYTOSOL] -> beta-D-glucopyranose [CCO-CYTOSOL] + ADP [CCO-CYTOSOL] + phosphate [CCO-CYTOSOL] + H+ [CCO-CYTOSOL]. TRANS-RXN-320-GLC/ATP/WATER//GLC/ADP/Pi/PROTON.33. (EC 3.6.3.17), encoded by (Swol_0426) or (Swol_0414) or (Swol_0423 and Swol_0425).
- beta-D-glucopyranose [CCO-EXTRACELLULAR] + ATP [CCO-CYTOSOL] + H2O [CCO-CYTOSOL] -> alpha-D-glucopyranose [CCO-CYTOSOL] + ADP [CCO-CYTOSOL] + phosphate [CCO-CYTOSOL] + H+ [CCO-CYTOSOL]. TRANS-RXN-320-GLC/ATP/WATER//ALPHA-GLUCOSE/ADP/Pi/PROTON.43. (EC 3.6.3.17), encoded by (Swol_0426) or (Swol_0414) or (Swol_0423 and Swol_0425).
- beta-D-glucopyranose [CCO-EXTRACELLULAR] + ATP [CCO-CYTOSOL] + H2O [CCO-CYTOSOL] -> D-glucopyranose [CCO-CYTOSOL] + ADP [CCO-CYTOSOL] + phosphate [CCO-CYTOSOL] + H+ [CCO-CYTOSOL]. TRANS-RXN-320-GLC/ATP/WATER//Glucopyranose/ADP/Pi/PROTON.43. (EC 3.6.3.17), encoded by (Swol_0426) or (Swol_0414) or (Swol_0423 and Swol_0425).
- alpha-D-glucopyranose [CCO-EXTRACELLULAR] + ATP [CCO-CYTOSOL] + H2O [CCO-CYTOSOL] -> beta-D-glucopyranose [CCO-CYTOSOL] + ADP [CCO-CYTOSOL] + phosphate [CCO-CYTOSOL] + H+ [CCO-CYTOSOL]. TRANS-RXN-320-ALPHA-GLUCOSE/ATP/WATER//GLC/ADP/Pi/PROTON.43. (EC 3.6.3.17), encoded by (Swol_0426) or (Swol_0414) or (Swol_0423 and Swol_0425).
- alpha-D-glucopyranose [CCO-EXTRACELLULAR] + ATP [CCO-CYTOSOL] + H2O [CCO-CYTOSOL] -> alpha-D-glucopyranose [CCO-CYTOSOL] + ADP [CCO-CYTOSOL] + phosphate [CCO-CYTOSOL] + H+ [CCO-CYTOSOL]. TRANS-RXN-320-ALPHA-GLUCOSE/ATP/WATER//ALPHA-GLUCOSE/ADP/Pi/PROTON.53. (EC 3.6.3.17), encoded by (Swol_0426) or (Swol_0414) or (Swol_0423 and Swol_0425).
- alpha-D-glucopyranose [CCO-EXTRACELLULAR] + ATP [CCO-CYTOSOL] + H2O [CCO-CYTOSOL] -> D-glucopyranose [CCO-CYTOSOL] + ADP [CCO-CYTOSOL] + phosphate [CCO-CYTOSOL] + H+ [CCO-CYTOSOL]. TRANS-RXN-320-ALPHA-GLUCOSE/ATP/WATER//Glucopyranose/ADP/Pi/PROTON.53. (EC 3.6.3.17), encoded by (Swol_0426) or (Swol_0414) or (Swol_0423 and Swol_0425).
- D-glucopyranose [CCO-EXTRACELLULAR] + ATP [CCO-CYTOSOL] + H2O [CCO-CYTOSOL] -> beta-D-glucopyranose [CCO-CYTOSOL] + ADP [CCO-CYTOSOL] + phosphate [CCO-CYTOSOL] + H+ [CCO-CYTOSOL]. TRANS-RXN-320-Glucopyranose/ATP/WATER//GLC/ADP/Pi/PROTON.43. (EC 3.6.3.17), encoded by (Swol_0426) or (Swol_0414) or (Swol_0423 and Swol_0425).
- D-glucopyranose [CCO-EXTRACELLULAR] + ATP [CCO-CYTOSOL] + H2O [CCO-CYTOSOL] -> alpha-D-glucopyranose [CCO-CYTOSOL] + ADP [CCO-CYTOSOL] + phosphate [CCO-CYTOSOL] + H+ [CCO-CYTOSOL]. TRANS-RXN-320-Glucopyranose/ATP/WATER//ALPHA-GLUCOSE/ADP/Pi/PROTON.53. (EC 3.6.3.17), encoded by (Swol_0426) or (Swol_0414) or (Swol_0423 and Swol_0425).
- D-glucopyranose [CCO-EXTRACELLULAR] + ATP [CCO-CYTOSOL] + H2O [CCO-CYTOSOL] -> D-glucopyranose [CCO-CYTOSOL] + ADP [CCO-CYTOSOL] + phosphate [CCO-CYTOSOL] + H+ [CCO-CYTOSOL]. TRANS-RXN-320-Glucopyranose/ATP/WATER//Glucopyranose/ADP/Pi/PROTON.53. (EC 3.6.3.17), encoded by (Swol_0426) or (Swol_0414) or (Swol_0423 and Swol_0425).
- an L-cysteinyl-[tRNACys] + H2O <-> L-cysteine + a tRNACys + H+ in the CCO-CYTOSOL. RXN-16637 (EC 3.1.1.29), encoded by Swol_0070.
- L-cysteine + a [ThiI sulfur-carrier protein]-L-cysteine -> L-alanine + a [ThiI sulfur-carrier protein]-S-sulfanyl-L-cysteine in the CCO-CYTOSOL. RXN-9787 (EC 2.8.1.7), encoded by Swol_2429.
- UDP-N-acetyl-alpha-D-muramoyl-L-alanyl-gamma-D-glutamyl-meso-2,6-diaminopimeloyl-D-alanyl-D-alanine + H2O -> UDP-N-acetylmuramoyl-L-alanyl-gamma-D-glutamyl-meso-2,6-diaminopimeloyl-D-alanine + D-alanine in the CCO-CYTOSOL. 3.4.17.8-RXN, encoded by (Swol_0489) or (Swol_0612) or (Swol_0909) or (Swol_0921) or (Swol_1109) or (Swol_1638).
- 2 ATP <-> 2 diphosphate + cyclic di-3',5'-adenylate in the CCO-CYTOSOL. ATP:ATP adenylyltransferase (cyclizing) (EC 2.7.7.85), encoded by (Swol_2103) or (Swol_2365).
- a tripeptide + H2O -> a dipeptide + a proteinogenic amino acid in the CCO-CYTOSOL. 3.4.11.4-RXN, encoded by Swol_0595.
- dimethylallyl diphosphate + an adenosine37 in tRNA -> N6-dimethylallyladenosine37 in tRNA + diphosphate in the CCO-CYTOSOL. IPP transferase (EC 2.5.1.75), encoded by Swol_0979.
- pyridoxal + NAD+ <-> 4-pyridoxolactone + NADH + H+ in the CCO-CYTOSOL. Pyridoxal:NAD+ 4-oxidoreductase (EC 1.1.1.107), encoded by (Swol_1850) or (Swol_1910).
- 24-hydroxy-3-oxocholest-4-en-26-oyl-CoA + NAD+ <-> 3,24-dioxocholest-4-en-26-oyl-CoA + NADH + H+ in the CCO-CYTOSOL. 3-hydroxyacyl-CoA dehydrogenase (EC 1.1.1.35), encoded by (Swol_0307) or (Swol_0435) or (Swol_0791) or (Swol_1171) or (Swol_1485) or (Swol_1935) or (Swol_2030).
- oleate + coenzyme A + ATP -> oleoyl-CoA + AMP + diphosphate in the CCO-CYTOSOL. acyl coa transferase (c18:1(c9)) (EC 6.2.1.3), encoded by Swol_1144.
- dTDP-alpha-D-glucose <-> H2O + dTDP-4-dehydro-6-deoxy-alpha-D-glucopyranose in the CCO-CYTOSOL. dTDPglucose 4,6-hydro-lyase (EC 4.2.1.46), encoded by Swol_0634.
- CMP + H2O -> cytidine + phosphate in the CCO-CYTOSOL. Cytidine-5'-monophosphate phosphohydrolase (EC 3.1.3.91), encoded by (Swol_1150) or (Swol_1594).
- GMP + H2O -> guanosine + phosphate in the CCO-CYTOSOL. Guanosine 5'-monophosphate phosphohydrolase (EC 3.1.3.5), encoded by (Swol_1150) or (Swol_1594).
- (2E,5Z)-dodecenoyl-CoA + H2O -> (S)-3-hydroxy-(5Z)-dodecenoyl-CoA in the CCO-CYTOSOL. RXN-17797 (EC 4.2.1.17), encoded by (Swol_2129) or (Swol_2031) or (Swol_1936) or (Swol_1484) or (Swol_0790) or (Swol_2566) or (Swol_0650).
- (S)-3-hydroxy-(5Z)-dodecenoyl-CoA + NAD+ -> 3-oxo-(5Z)-dodecenoyl-CoA + NADH + H+ in the CCO-CYTOSOL. RXN-17798 (EC 1.1.1.35), encoded by (Swol_0307) or (Swol_0435) or (Swol_0791) or (Swol_1171) or (Swol_1485) or (Swol_1935) or (Swol_2030).
- 3-oxo-(5Z)-dodecenoyl-CoA + coenzyme A -> acetyl-CoA + (3Z)-dec-3-enoyl-CoA in the CCO-CYTOSOL. RXN-17799 (EC 2.3.1.16), encoded by Swol_2051.
- decanoate + ATP + coenzyme A -> decanoyl-CoA + AMP + diphosphate in the CCO-CYTOSOL. fatty-acid--CoA ligase (decanoate), peroxisomal (EC 6.2.1.3), encoded by Swol_1144.
- S-adenosyl-L-methionine + L-tyrosine + NADPH -> 2-iminoacetate + 4-methylphenol + 5'-deoxyadenosine + L-methionine + NADP+ + H+ in the CCO-CYTOSOL. 2-iminoacetate synthase (EC 4.1.99.19), encoded by Swol_1022.
- H+ + 2-iminoacetate + H2O -> glyoxylate + ammonium in the CCO-CYTOSOL. RXN-13329, no gene assigned.
- all-trans-nonaprenyl diphosphate + 4-hydroxybenzoate -> 3-nonaprenyl-4-hydroxybenzoate + diphosphate in the CCO-CYTOSOL. 2.5.1.39-RXN, encoded by Swol_0678.
- 3-nonaprenyl-4-hydroxybenzoate + H+ <-> 2-nonaprenylphenol + CO2 in the CCO-CYTOSOL. Phenylacrylic acid decarboxylase (EC 4.1.1.98), encoded by Swol_0677.
- a [prolipoprotein]-L-cysteine + an L-1-phosphatidyl-sn-glycerol -> a [prolipoprotein]-S-diacylglyceryl-L-cysteine + sn-glycerol 1-phosphate + H+ in the CCO-CYTOSOL. RXN0-20 (EC 2.5.1.-), encoded by Swol_1865.
- 2 S-adenosyl-L-methionine + uroporphyrinogen-III -> 2 S-adenosyl-L-homocysteine + precorrin-2 + H+ in the CCO-CYTOSOL. S-Adenosyl-L-methionine:uroporphyrin-III C-methyltransferase (EC 2.1.1.107), encoded by Swol_0687.
- S-adenosyl-L-methionine + a guanine37 in tRNA -> an N1-methylguanine37 in tRNA + S-adenosyl-L-homocysteine + H+ in the CCO-CYTOSOL. MJ0883 (gene name) (EC 2.1.1.228), encoded by Swol_1493.
- S-adenosyl-L-methionine + a pseudouridine1915 in 23S rRNA -> S-adenosyl-L-homocysteine + an N3-methylpseudouridine1915 in 23S rRNA + H+ in the CCO-CYTOSOL. 23S rRNA (pseudouridine1915-N3)-methyltransferase (EC 2.1.1.177), encoded by Swol_2467.